One subsystem of Gut microbiome atlas model msp_0367, a genome-scale metabolic model of Ruminococcus champanellensis (metagenomic species pangenome msp_0367): 17 reactions.
The model file names no subsystems; reactions are grouped by the subsystem or pathway that their identifiers have in BiGG, VMH, KEGG or MetaCyc, so a group may be only a fragment of its pathway.

1. UDPglucose 4-epimerase, EC 5.1.3.2
   UDP-glucose <=> UDP-galactose  (cytosol)

2. UDP-D-galactopyranose furanomutase, EC 5.4.99.9
   UDP-galactose <=> UDP-D-galacto-1,4-furanose  (cytosol)

3. UDPglucose:alpha-D-galactose-1-phosphate uridylyltransferase, EC 2.7.7.12
   UDP-glucose + D-Galactose 1-phosphate <=> UDP-galactose + Glucose-1-phosphate  (cytosol)

4. Galactosylglycerol galactohydrolase, EC 3.2.1.22
   H2O + Galactosylglycerol => Glycerol + Galactose  (cytosol)

5. ATP:D-galactose 1-phosphotransferase, EC 2.7.1.6
   ATP + Galactose => ADP + D-Galactose 1-phosphate  (cytosol)

6. 1-alpha-D-Galactosyl-myo-inositol galactohydrolase, EC 3.2.1.22
   H2O + Galactinol => Galactose + L-Inositol  (cytosol)

7. Epimelibiose galactohydrolase, EC 3.2.1.22
   H2O + Epimelibiose => Galactose + D-Mannose  (cytosol)

8. Melibiitol galactohydrolase, EC 3.2.1.22
   H2O + Melibiitol => Galactose + Sorbitol  (cytosol)

9. ATP:D-tagatose-6-phosphate 1-phosphotransferase, EC 2.7.1.11, 2.7.1.144, 2.7.1.145, 2.7.1.56
   ATP + D-Tagatose 6-phosphate => ADP + D-Tagatose 1,6-biphosphate  (cytosol)

10. ITP:D-Tagatose 6-phosphate 1-phosphotransferase, EC 2.7.1.11
   ITP + D-Tagatose 6-phosphate <=> IDP + D-Tagatose 1,6-biphosphate  (cytosol)

11. CTP:D-Tagatose 6-phosphate 1-phosphotransferase, EC 2.7.1.11
   CTP + D-Tagatose 6-phosphate => CDP + D-Tagatose 1,6-biphosphate  (cytosol)

12. UTP:D-Tagatose 6-phosphate 1-phosphotransferase, EC 2.7.1.11
   UTP + D-Tagatose 6-phosphate => UDP + D-Tagatose 1,6-biphosphate  (cytosol)

13. a-galactosidase (stachyose), EC 3.2.1.22
   H2O + Stachyose => Galactose + Melitose  (cytosol)

14. Raffinose galactohydrolase, EC 3.2.1.22
   H2O + Melitose => Sucrose + Galactose  (cytosol)

15. alpha-D-Glucoside glucohydrolase, EC 3.2.1.20, 3.2.1.26, 3.2.1.48
   H2O + Sucrose => D-Glucose + D-Fructose  (cytosol)

16. rxn03838, EC 3.2.1.22
   H2O + Manninotriose => Galactose + Melibiose  (cytosol)

17. alpha-D-Glucoside glucohydrolase, EC 3.2.1.20, 3.2.1.22
   H2O + Melibiose => D-Glucose + Galactose  (cytosol)

Subsystem: Galactose metabolism